# Cardiolipin Biosynthesis CL(18:2(9Z,12Z)/16:0/22:5(4Z,7Z,10Z,13Z,16Z)/18:2(9Z,12Z)) (SMP0071176, PW072192)

Organism: Mus musculus
Category: Metabolite Pathway / Metabolic
Propagated by homology from SMP0029280

## Description
Cardiolipin (CL) is an important component of the inner mitochondrial membrane where it constitutes about 20% of the total lipid composition. It is essential for the optimal function of numerous enzymes that are involved in mitochondrial energy metabolism (Wikipedia). Cardiolipin biosynthesis occurs mainly in the mitochondria, but there also exists an alternative synthesis route for CDP-diacylglycerol that takes place in the endoplasmic reticulum. This second route may supplement this pathway. All membrane-localized enzymes are coloured dark green in the image. First, dihydroxyacetone phosphate (or glycerone phosphate) from glycolysis is used by the cytosolic enzyme glycerol-3-phosphate dehydrogenase [NAD(+)] to synthesize sn-glycerol 3-phosphate. Second, the mitochondrial outer membrane enzyme glycerol-3-phosphate acyltransferase esterifies an acyl-group to the sn-1 position of sn-glycerol 3-phosphate to form 1-acyl-sn-glycerol 3-phosphate (lysophosphatidic acid or LPA). Third, the enzyme 1-acyl-sn-glycerol-3-phosphate acyltransferase converts LPA into phosphatidic acid (PA or 1,2-diacyl-sn-glycerol 3-phosphate) by esterifying an acyl-group to the sn-2 position of the glycerol backbone. PA is then transferred to the inner mitochondrial membrane to continue cardiolipin synthesis. Fourth, magnesium-dependent phosphatidate cytidylyltransferase catalyzes the conversion of PA into CDP-diacylglycerol. Fifth, CDP-diacylglycerol--glycerol-3-phosphate 3-phosphatidyltransferase synthesizes phosphatidylglycerophosphate (PGP). Sixth, phosphatidylglycerophosphatase and protein-tyrosine phosphatase dephosphorylates PGP to form phosphatidylglycerol (PG). Last, cardiolipin synthase catalyzes the synthesis of cardiolipin by transferring a phosphatidyl group from a second CDP-diacylglycerol to PG. It requires a divalent metal cation cofactor.

## Proteins
Glycerol-3-phosphate acyltransferase 1, mitochondrial (Gpam, Q61586); Phosphatidylglycerophosphatase and protein-tyrosine phosphatase 1 (Ptpmt1, Q66GT5); CDP-diacylglycerol--glycerol-3-phosphate 3-phosphatidyltransferase, mitochondrial (Pgs1, Q8BHF7); Phosphatidate cytidylyltransferase 2 (Cds2, Q99L43); 1-acyl-sn-glycerol-3-phosphate acyltransferase epsilon (Agpat5, Q9D1E8); Cardiolipin synthase (CMP-forming) (Crls1, Q80ZM8); Glycerol-3-phosphate dehydrogenase [NAD(+)], cytoplasmic (Gpd1, P13707)

## Metabolites
CDP-DG(18:2(9Z,12Z)/16:0); CDP-DG(22:5(4Z,7Z,10Z,13Z,16Z)/18:2(9Z,12Z)); CL(18:2(9Z,12Z)/16:0/22:5(4Z,7Z,10Z,13Z,16Z)/18:2(9Z,12Z)); Coenzyme A; Cytidine monophosphate; Cytidine triphosphate; Dihydroxyacetone phosphate; Glycerol 3-phosphate; Hydrogen Ion; LPA(18:2(9Z,12Z)/0:0); Linoleoyl-CoA; NAD; NADH; PA(18:2(9Z,12Z)/16:0); PG(18:2(9Z,12Z)/16:0); PGP(18:2(9Z,12Z)/16:0); Palmityl-CoA; Phosphate; Pyrophosphate; Water

## Steps
1. NADH + Dihydroxyacetone phosphate + Hydrogen Ion => NAD + Glycerol 3-phosphate; catalyst: Glycerol-3-phosphate dehydrogenase [NAD(+)], cytoplasmic (Gpd1)
2. Linoleoyl-CoA + Glycerol 3-phosphate => Coenzyme A + LPA(18:2(9Z,12Z)/0:0); catalyst: Glycerol-3-phosphate acyltransferase 1, mitochondrial (Gpam)
3. Palmityl-CoA + LPA(18:2(9Z,12Z)/0:0) => Coenzyme A + PA(18:2(9Z,12Z)/16:0); catalyst: 1-acyl-sn-glycerol-3-phosphate acyltransferase epsilon (Agpat5)
4. Transport: PA(18:2(9Z,12Z)/16:0) [Mitochondrial Outer Membrane] => PA(18:2(9Z,12Z)/16:0) [Mitochondrial Inner Membrane]
5. Cytidine triphosphate + PA(18:2(9Z,12Z)/16:0) => CDP-DG(18:2(9Z,12Z)/16:0) + Pyrophosphate; catalyst: Phosphatidate cytidylyltransferase 2 (Cds2); EC 2.7.7.41
6. CDP-DG(18:2(9Z,12Z)/16:0) + Glycerol 3-phosphate => Cytidine monophosphate + PGP(18:2(9Z,12Z)/16:0); catalyst: CDP-diacylglycerol--glycerol-3-phosphate 3-phosphatidyltransferase, mitochondrial (Pgs1); EC 2.7.8.5
7. Water + PGP(18:2(9Z,12Z)/16:0) => PG(18:2(9Z,12Z)/16:0) + Phosphate; catalyst: Phosphatidylglycerophosphatase and protein-tyrosine phosphatase 1 (Ptpmt1)
8. PG(18:2(9Z,12Z)/16:0) + CDP-DG(22:5(4Z,7Z,10Z,13Z,16Z)/18:2(9Z,12Z)) => Cytidine monophosphate + CL(18:2(9Z,12Z)/16:0/22:5(4Z,7Z,10Z,13Z,16Z)/18:2(9Z,12Z)); catalyst: Cardiolipin synthase (CMP-forming) (Crls1)

## Linked pathways
Glycolysis via Dihydroxyacetone phosphate